Valine, leucine and isoleucine degradation in Salmonella choleraesuis (strain SC-B67)
Subsystem of Path2Models BMID000000140449, a genome-scale metabolic model of Salmonella choleraesuis (strain SC-B67). It holds 21 reactions and 15 genes.
The model assigns no subsystems; reactions are grouped by the KEGG pathway of their KEGG reaction, so a group may be only a fragment of its pathway. Arrows are two-way because the pipeline did not curate directions.

1. Acetyl-CoA:acetyl-CoA C-acetyltransferase, EC 2.3.1.16, 2.3.1.9
   CoA + acetoacetyl-CoA(4-) <-> 2 acetyl-CoA(4-)  (intracellular)
   Genes: SC2958

2. acetyl-CoA:propanoyl-CoA 2-C-acetyltransferase, EC 2.3.1.16, 2.3.1.9
   CoA + 2-methylacetoacetyl-CoA(4-) <-> acetyl-CoA(4-) + propionyl-CoA(4-)  (intracellular)
   Genes: SC2391 or SC3879

3. (2S,3S)-3-Hydroxy-2-methylbutanoyl-CoA hydro-liase, EC 4.2.1.17
   H2O + 2-methylbut-2-enoyl-CoA <-> (2S,3S)-3-hydroxy-2-methylbutanoyl-CoA(4-)  (intracellular)
   Genes: SC2390 or SC3880

4. (2S,3S)-3-hydroxy-2-methylbutanoyl-CoA:NAD+ oxidoreductase, EC 1.1.1.178, 1.1.1.35
   H(+) + NADH(2-) + 2-methylacetoacetyl-CoA(4-) <-> (2S,3S)-3-hydroxy-2-methylbutanoyl-CoA(4-) + NAD(+)  (intracellular)
   Genes: SC2390 or SC3880

5. enzyme N6-(dihydrolipoyl)lysine:NAD+ oxidoreductase, EC 1.8.1.4
   H(+) + NADH(2-) + Enzyme N6-(lipoyl)lysine <-> dihydrolipoylprotein + NAD(+)  (intracellular)
   Genes: SC0153 or SC0740 or SC0741 or SC0151 or SC0152

6. (S)-2-methylbutanoyl-CoA:enzyme N6-(dihydrolipoyl)lysine S-(2-methylbutanoyl)transferase, EC 2.3.1.168
   dihydrolipoylprotein + 2-methylbutanoyl-CoA <-> CoA + [Dihydrolipoyllysine-residue (2-methylpropanoyl)transferase] S-(2-methylbutanoyl)dihydrolipoyllysine  (intracellular)
   Genes: SC0153

7. R07604, EC 1.2.4.4
   H(+) + [Dihydrolipoyllysine-residue (2-methylpropanoyl)transferase] S-(2-methylbutanoyl)dihydrolipoyllysine + Thiamine diphosphate <-> 2-Methyl-1-hydroxybutyl-TPP + Enzyme N6-(lipoyl)lysine  (intracellular)
   Genes: SC0153

8. R07603, EC 1.2.4.4
   2 H(+) + (S)-3-methyl-2-oxovalerate + Thiamine diphosphate <-> CO(2) + 2-Methyl-1-hydroxybutyl-TPP  (intracellular)
   Genes: SC0153

9. 3-Hydroxy-2-methylpropanoate:NAD+ oxidoreductase, EC 1.1.1.31, 1.1.1.35
   3-hydroxy-2-isobutyrate + NAD(+) <-> H(+) + NADH(2-) + (S)-methylmalonate semialdehyde  (intracellular)
   Genes: SC2390 or SC3880

10. L-3-amino-isobutanoate:2-oxoglutarate aminotransferase, EC 2.6.1.22
   2-oxoglutarate + (S)-3-aminoisobutyric acid zwitterion <-> L-glutamate + (S)-methylmalonate semialdehyde  (intracellular)
   Genes: SC2724

11. L-Valine:2-oxoglutarate aminotransferase, EC 2.6.1.42, 2.6.1.6
   3-methyl-2-oxobutanoate + L-glutamate <-> L-valine zwitterion + 2-oxoglutarate  (intracellular)
   Genes: SC3808 or SC2332 or MetaCyc_GH9O_4838_MONOMER

12. L-Isoleucine:2-oxoglutarate aminotransferase, EC 2.6.1.42, 2.6.1.67
   2-oxoglutarate + L-isoleucine zwitterion <-> (S)-3-methyl-2-oxovalerate + L-glutamate  (intracellular)
   Genes: SC3808 or MetaCyc_GH9O_4838_MONOMER

13. L-Isoleucine:oxygen oxidoreductase (deaminating), EC 1.4.3.2
   H2O + L-isoleucine zwitterion + dioxygen <-> NH4(+) + hydrogen peroxide + (S)-3-methyl-2-oxovalerate  (intracellular)
   Genes: SC3808

14. L-leucine:NAD+ oxidoreductase (deaminating), EC 1.4.1.9
   H(+) + NADH(2-) + NH4(+) + 4-methyl-2-oxopentanoate <-> L-leucine zwitterion + H2O + NAD(+)  (intracellular)
   Genes: SC3808

15. L-Leucine:2-oxoglutarate aminotransferase, EC 2.6.1.42, 2.6.1.6, 2.6.1.67
   4-methyl-2-oxopentanoate + L-glutamate <-> L-leucine zwitterion + 2-oxoglutarate  (intracellular)
   Genes: SC3808 or MetaCyc_GH9O_4838_MONOMER

16. L-Valine:NAD+ oxidoreductase(deaminating), EC 1.4.1.23, 1.4.1.9
   H(+) + NADH(2-) + NH4(+) + 3-methyl-2-oxobutanoate <-> L-valine zwitterion + H2O + NAD(+)  (intracellular)
   Genes: SC2332 or SC3808

17. (S)-3-Hydroxyisobutyryl-CoA hydro-lyase, EC 4.2.1.17
   H2O + methacrylyl-CoA <-> (S)-3-hydroxyisobutyryl-CoA  (intracellular)
   Genes: SC2390 or SC3880

18. 2-methylpropanoyl-CoA:(acceptor) 2,3-oxidoreductase, EC 1.3.8.1, 1.3.8.7, 1.3.99.-, 1.3.99.12
   AH2 + methacrylyl-CoA <-> isobutyryl-CoA + an oxidized electron acceptor  (intracellular)
   Genes: SC0851

19. (S)-2-methylbutanoyl-CoA:acceptor 2,3-oxidoreductase, EC 1.3.8.1, 1.3.8.7, 1.3.99.12, 1.3.99.2, 1.3.99.3
   AH2 + 2-methylbut-2-enoyl-CoA <-> 2-methylbutanoyl-CoA + an oxidized electron acceptor  (intracellular)
   Genes: SC0851

20. 3-methylbutanoyl-CoA:(acceptor) 2,3-oxidoreductase, EC 1.3.8.4, 1.3.8.7, 1.3.99.10, 1.3.99.3
   H(+) + isovaleryl-CoA + FAD <-> H(+) + FADH2 + 3-methylbut-2-enoyl-CoA  (intracellular)
   Genes: SC0851

21. 3-Hydroxyisopentyl-CoA hydro-lyase, EC 4.2.1.17
   H2O + 3-methylbut-2-enoyl-CoA <-> 3-hydroxyisovaleryl-CoA  (intracellular)
   Genes: SC2390 or SC3880

Genes: SC0153, SC0740, SC0741, SC0151, SC0152, SC2958, SC2390, SC3880, SC3808, SC2332, MetaCyc_GH9O_4838_MONOMER, SC2391, SC3879, SC2724, SC0851